iCTH669 (maranasgroup/ctRBA): Folate Metabolism
Organism: an organism or community that the file does not name
8 reactions and 8 genes.
The model file names no subsystems; reactions are grouped by the subsystem or pathway that their identifiers have in BiGG, VMH, KEGG or MetaCyc, so a group may be only a fragment of its pathway.

1. Tetrahydrofolate:L-glutamate gamma-ligase (ADP-forming) (THFGLUS), EC 6.3.2.17
   ATP_c + L Glutamate c + Tetrahydrofolate_c → ADP_c + H plus c + Phosphate_c + THF L glutamate c  (cytosol)
   Genes: GenBank_FolC_bifunctional_protein_Clo1313_0864

2. Methenyltetrahydrofolate cyclohydrolase (MTHFC), EC 3.5.4.9
   10 Formyltetrahydrofolate c + H plus c ⇌ H2O_c + 5 10 Methenyltetrahydrofolate c  (cytosol)
   Genes: GenBank_Methylenetetrahydrofolate_dehydrogenase_NADP+_Clo1313_1120

3. Alkaline phosphatase Dihydroneopterin (AKP1), EC 3.1.3.1
   7 8 Dihydroneopterin 3 triphosphate c + 3 H2O_c → Dihydroneopterin_c + 2 H plus c + 3 Phosphate_c  (cytosol)
   Genes: GPR_unknown

4. Glycolaldehyde dehydrogenase (GCALDD), EC 1.2.1.21
   Glycolaldehyde_c + H2O_c + NAD_c → Glycolate_c + 2 H plus c + NADH_c  (cytosol)
   Genes: GPR_unknown

5. Methylenetetrahydrofolate dehydrogenase (NADP) (MTHFD), EC 1.5.1.5
   5 10 Methylenetetrahydrofolate c + NADP_c ⇌ 5 10 Methenyltetrahydrofolate c + NADPH_c  (cytosol)
   Genes: GenBank_Methylenetetrahydrofolate_dehydrogenase_NADP+_Clo1313_1120

6. Formate-tetrahydrofolate ligase (FTHFLi), EC 6.3.4.3
   ATP_c + Formate_c + Tetrahydrofolate_c → 10 Formyltetrahydrofolate c + ADP_c + Phosphate_c  (cytosol)
   Genes: GenBank_Formate____tetrahydrofolate_ligase_Clo1313_0030

7. Dihydrofolate:NADP+ oxidoreductase One carbon pool by folate / Folate biosynthesis EC:1.5.1.3 (DHFOR2)
   Dihydrofolate_c + NADP_c → Folate_c + H plus c + NADPH_c  (cytosol)
   Genes: GenBank_dihydrofolate_reductase_region_Clo1313_1031

8. Glycine Cleavage System (GLYCL), EC 1.4.4.2, 1.8.1.4, 2.1.2.10
   NAD_c + Glycine_c + Tetrahydrofolate_c → NADH_c + CO2_c + NH3_c + 5 10 Methylenetetrahydrofolate c  (cytosol)
   Genes: cold_shock_DNA_binding_domain_protein_Clo1313_2545 or GenBank_tryptophan_synthase,_beta_subunit_Clo1313_0836 or GenBank_Glycine_hydroxymethyltransferase_Clo1313_1155

Genes: GenBank_FolC_bifunctional_protein_Clo1313_0864, GenBank_Formate____tetrahydrofolate_ligase_Clo1313_0030, GenBank_Methylenetetrahydrofolate_dehydrogenase_NADP+_Clo1313_1120, GenBank_dihydrofolate_reductase_region_Clo1313_1031, GPR_unknown, cold_shock_DNA_binding_domain_protein_Clo1313_2545, GenBank_tryptophan_synthase,_beta_subunit_Clo1313_0836, GenBank_Glycine_hydroxymethyltransferase_Clo1313_1155